One subsystem of AGORA2 Enterococcus faecium VAN 335, a genome-scale metabolic model of Enterococcus faecium VAN 335, version 2.01: 13 reactions and 16 genes.

reaction | equation | compartment | EC | gene rule | PMID
5-deoxyadenosine nuclosidase | 5-Deoxyadenosine + H2O -> 5-deoxyribose + Adenine | cytosol | - | - | -
Agmantine deiminase | agmatinium(2+) + H2O -> N-Carbamoylputrescine + Ammonium | cytosol | 3.5.3.12 | SKW_RS09885 or SKW_RS09895 | -
Arginine deiminase | L-arginine + H2O -> L-citrulline + Ammonium | cytosol | 3.5.3.6 | SKW_RS11855 | -
Carbamate kinase | ATP + CO2 + Ammonium <-> ADP + Carbamoyl phosphate + 2 H+ | cytosol | 2.7.2.2 | SKW_RS11865 or SKW_RS09890 | -
L-Erythro-4-Hydroxyglutamate:2-Oxoglutarate Aminotransferase | 2-Oxoglutarate + erythro-4-hydroxy-L-glutamate(1-) -> 4-hydroxy-2-oxoglutarate(2-) + L-glutamate | cytosol | 2.6.1.1 | SKW_RS04965 or SKW_RS04230 or SKW_RS05920 | -
2-dehydro-3-deoxy-phosphogluconate aldolase | 4-hydroxy-2-oxoglutarate(2-) <-> glyoxylate + Pyruvate | cytosol | 4.1.2.14 | (SKW_RS15775 or SKW_RS15195) and SKW_RS15775 | -
glutamate 5-kinase | ATP + L-glutamate -> ADP + L-Glutamate 5-phosphate | cytosol | 2.7.2.11 | 1157469.3.2649.peg | -
Glutamate-5-semialdehyde dehydrogenase, reversible | L-Glutamate 5-phosphate + H+ + NADPH <-> L-Glutamate 5-semialdehyde + NADP+ + phosphate | cytosol | 1.2.1.41 | 1157469.3.2650.peg | -
ornithine transacetylase | N(2)-acetyl-L-ornithine + L-glutamate <-> N-acetyl-L-glutamate(2-) + Ornithine | cytosol | 2.3.1.35 | 1157469.3.2117_17.peg | -
ornithine cyclodeaminase | Ornithine -> Ammonium + L-proline | cytosol | 4.3.1.12 | 1157469.3.2137.peg | -
L-ProlineNADP+ 5-oxidoreductase | NADP+ + L-proline <-> 1-Pyrroline-5-carboxylate + 2 H+ + NADPH | cytosol | 1.5.1.2 | SKW_RS07280 | -
L-ProlineNAD+ 5-Oxidoreductase | NAD+ + L-proline -> 1-Pyrroline-5-carboxylate + 2 H+ + NADH | cytosol | 1.5.1.2, 1.5.99.8 | SKW_RS07280 | -
methylthioadenosine nucleosidase | 5-Methylthioadenosine + H2O -> 5-Methylthio-D-ribose + Adenine | cytosol | 3.2.2.16 | SKW_RS05980 and SKW_RS05980 | -

Subsystem: Arginine and proline metabolism